One subsystem of GCA_036503815.1 (dienerlab/2026_strain_course), a genome-scale metabolic model of an organism or community that the file does not name: 3 reactions and 4 genes.

reaction | equation | compartment | EC | gene rule | PMID
ATP:D-mannose 6-phosphotransferase | ATP + D-Mannose => H+ + ADP + D-mannose-6-phosphate | cytosol | 2.7.1.1, 2.7.1.2 | AP027764_1_1418 | -
D-mannose-6-phosphate aldose-ketose-isomerase | D-mannose-6-phosphate <=> D-fructose-6-phosphate | cytosol | 5.3.1.8 | AP027764_1_1754 or AP027764_1_1771 or AP027764_1_2262 | -
D-mannose-6-phosphate aldose-ketose-isomerase | D-mannose-6-phosphate <=> 6-O-phosphonato-beta-D-fructofuranose | cytosol | 5.3.1.8 | AP027764_1_1754 or AP027764_1_1771 or AP027764_1_2262 | -

Subsystem: PWY3O-1743